Citric Acid Cycle in Gordonia terrae
Subsystem of KBase model GCF_001698225.1, a genome-scale metabolic model of Gordonia terrae. It holds 3 reactions and 10 genes.
The model file names no subsystems; reactions are grouped by the subsystem or pathway that their identifiers have in BiGG, VMH, KEGG or MetaCyc, so a group may be only a fragment of its pathway.

1. fumarate reductase, EC 1.3.99.1
   Fumarate + 2-Demethylmenaquinol 8 <-> Succinate + 2-Demethylmenaquinone 8  (cytosol)
   Genes: (sdhA and BCM27_RS24600 and BCM27_RS14855 and BCM27_RS19860) or (BCM27_RS06715 and sdhC and BCM27_RS09190) or (BCM27_RS09180 and BCM27_RS19860 and BCM27_RS14855 and sdhA and BCM27_RS24600 and BCM27_RS14850)

2. fumarate reductase, EC 1.3.99.1
   Fumarate + Menaquinol 8 <-> Succinate + Menaquinone 8  (cytosol)
   Genes: (sdhA and BCM27_RS24600 and BCM27_RS14855 and BCM27_RS19860) or (BCM27_RS06715 and sdhC and BCM27_RS09190) or (BCM27_RS09180 and BCM27_RS19860 and BCM27_RS14855 and BCM27_RS24600 and sdhA and BCM27_RS14850)

3. Malate dehydrogenase (menaquinone 8 as acceptor), EC 1.1.99.16
   L-Malate + Menaquinone 8 -> Oxaloacetate + Menaquinol 8  (cytosol)
   Genes: mqo

Genes: sdhA, BCM27_RS24600, BCM27_RS14855, BCM27_RS19860, BCM27_RS06715, sdhC, BCM27_RS09190, BCM27_RS09180, BCM27_RS14850, mqo